Secondary Metabolites: Leucine Biosynthesis (SMP0463470)

Organism: Megamonas hypermegale ART12/1
Category: Metabolite Pathway / Metabolic
Propagated by homology from SMP0000996

Description:
Leucine biosynthesis involves a five-step conversion process starting with a 3-methyl-2-oxovaleric acid interacting with acetyl-CoA and a water molecule through a 2-isopropylmalate synthase resulting in Coenzyme A, hydrogen Ion and 2-isopropylmalic acid. The latter compound reacts with isopropylmalate isomerase which dehydrates the compound resulting in a Isopropylmaleate. This compound reacts with water through a isopropylmalate isomerase resulting in 3-isopropylmalate. This compound interacts with a NAD-driven D-malate / 3-isopropylmalate dehydrogenase results in 2-isopropyl-3-oxosuccinate. This compound interacts spontaneously with hydrogen resulting in the release of carbon dioxide and ketoleucine. Ketoleucine interacts in a reversible reaction with L-glutamic acid through a branched-chain amino-acid aminotransferase resulting in Oxoglutaric acid and L-leucine. 2-isopropylmalate synthase and terminal transaminase TyrB can both be suppressed by leucine. 2-keto-isovalerate and tyrosine can both inhibit the TyrB, which lead to absence of IlvE activity. Without IlvE activity, 2-ketoisocaproate could not convert to leucine since branched-chain amino-acid aminotransferase (IlvE) is the only enzyme to facilitate the reaction.